Shewanella_sp_S8_bc8_testmultiplegenomes (TheMEMOLab/SalmonMicrobialGenomeAtlas_SMGA): Starch and sucrose metabolism
Organism: Shewanella sp. S8
15 reactions and 8 genes.

reaction | equation | compartment | EC | gene rule | PMID
2-Deoxy-D-glucose 6-phosphate phosphohydrolase | 2-Deoxy-D-glucose 6-phosphate + H2O <=> 2-deoxy-D-glucose + H+ + phosphate | cytosol | 3.1.3.68 | Shewanella_sp._S8_bc8__testmultiplegenomes.RAST.CDS.1384 | -
UDPglucose Pyrophosphohydrolase | H2O + UDPglucose => D-Glucose 1-phosphate + 2 H+ + UMP | cytosol | 3.6.1.45, 3.6.1.8, 3.6.1.9 | Shewanella_sp._S8_bc8__testmultiplegenomes.RAST.CDS.2686 | -
Maltodextrin phosphorylase (maltopentaose) | maltopentaose + phosphate <=> D-Glucose 1-phosphate + Maltotetraose | cytosol | 2.4.1.1 | Shewanella_sp._S8_bc8__testmultiplegenomes.RAST.CDS.4008 | -
Maltodextrin phosphorylase (maltohexaose) | Maltohexaose + phosphate <=> D-Glucose 1-phosphate + maltopentaose | cytosol | 2.4.1.1 | Shewanella_sp._S8_bc8__testmultiplegenomes.RAST.CDS.4008 | -
Amylomaltase (maltopentaose) | Maltose + maltopentaose => D-glucose + Maltohexaose | cytosol | 2.4.1.25 | Shewanella_sp._S8_bc8__testmultiplegenomes.RAST.CDS.4011 | -
Maltose phosphorylase | Maltose + phosphate <=> beta D-Glucose 1-phosphate + D-glucose | cytosol | - | Shewanella_sp._S8_bc8__testmultiplegenomes.RAST.CDS.4008 | -
Amylomaltase (maltohexaose) | Maltose + Maltohexaose => D-glucose + maltoheptaose | cytosol | 2.4.1.25 | Shewanella_sp._S8_bc8__testmultiplegenomes.RAST.CDS.4011 | -
Maltodextrin glucosidase (maltohexaose) | H2O + Maltohexaose => D-glucose + maltopentaose | cytosol | 3.2.1.20 | Shewanella_sp._S8_bc8__testmultiplegenomes.RAST.CDS.3290 | -
Maltodextrin glucosidase (maltopentaose) | H2O + maltopentaose => D-glucose + Maltotetraose | cytosol | 3.2.1.20, 3.2.1.74 | Shewanella_sp._S8_bc8__testmultiplegenomes.RAST.CDS.3290 | -
Amylomaltase (maltotetraose) | Maltose + Maltotetraose => D-glucose + maltopentaose | cytosol | 2.4.1.25 | Shewanella_sp._S8_bc8__testmultiplegenomes.RAST.CDS.4011 | -
maltodextrin phosphorylase | Maltotetraose + phosphate => D-Glucose 1-phosphate + maltotriose | cytosol | - | Shewanella_sp._S8_bc8__testmultiplegenomes.RAST.CDS.4008 | -
Amylomaltase (maltotriose) | Maltose + maltotriose => D-glucose + Maltotetraose | cytosol | 2.4.1.25 | Shewanella_sp._S8_bc8__testmultiplegenomes.RAST.CDS.4011 | -
Maltodextrin Glucosidase (Maltotriose) | H2O + maltotriose => D-glucose + Maltose | cytosol | 3.2.1.20 | Shewanella_sp._S8_bc8__testmultiplegenomes.RAST.CDS.3290 | -
Alpha-Glucosidase | H2O + Maltose => 2 D-glucose | cytosol | 3.2.1.20 | Shewanella_sp._S8_bc8__testmultiplegenomes.RAST.CDS.3290 or Shewanella_sp._S8_bc8__testmultiplegenomes.RAST.CDS.2987 | -
maltose O-acetyltransferase | Acetyl-CoA + Maltose <=> Acetyl-maltose + CoA | cytosol | 2.3.1.79 | Shewanella_sp._S8_bc8__testmultiplegenomes.RAST.CDS.2651 or Shewanella_sp._S8_bc8__testmultiplegenomes.RAST.CDS.1696 | -

Genes: Shewanella_sp._S8_bc8__testmultiplegenomes.RAST.CDS.1384, Shewanella_sp._S8_bc8__testmultiplegenomes.RAST.CDS.4011, Shewanella_sp._S8_bc8__testmultiplegenomes.RAST.CDS.3290, Shewanella_sp._S8_bc8__testmultiplegenomes.RAST.CDS.2987, Shewanella_sp._S8_bc8__testmultiplegenomes.RAST.CDS.2651, Shewanella_sp._S8_bc8__testmultiplegenomes.RAST.CDS.1696, Shewanella_sp._S8_bc8__testmultiplegenomes.RAST.CDS.4008, Shewanella_sp._S8_bc8__testmultiplegenomes.RAST.CDS.2686